Ethylbenzene degradation in Streptococcus pyogenes serotype M12 (strain MGAS9429)
Subsystem of Path2Models BMID000000140407, a genome-scale metabolic model of Streptococcus pyogenes serotype M12 (strain MGAS9429). It holds 1 reaction and 6 genes.
The model assigns no subsystems; reactions are grouped by the KEGG pathway of their KEGG reaction, so a group may be only a fragment of its pathway. Arrows are two-way because the pipeline did not curate directions.

- CoA + 3-oxo-3-phenylpropionyl-CoA <-> acetyl-CoA(4-) + benzoyl-CoA in the intracellular. R05506 (EC 2.3.1.-, 2.3.1.16), encoded by MGAS9429_Spy0983 or MGAS9429_Spy1268 or MGAS9429_Spy1288 or MGAS9429_Spy1477 or MGAS9429_Spy1705 or MGAS9429_Spy1801.